Organism: Gluconobacter oxydans
Category: Metabolite Pathway / Metabolic
Propagated by homology from SMP0653536

## Summary
The metabolism of 1-Acyl-sn-glycero-3-phosphoethanolamine compounds represents a tightly coordinated sequence of biosynthetic and degradative processes that connect lipid metabolism with central carbon pathways such as glycolysis. The pathway typically begins with the formation of glycerol 3-phosphate, generated through the NADPH-dependent reduction of dihydroxyacetone phosphate (DHAP) by glycerol-3-phosphate dehydrogenase, linking the lipid pathway to glycolytic intermediates. This glycerol 3-phosphate then serves as a foundational scaffold for phospholipid biosynthesis. In the first acylation step, glycerol-3-phosphate acyltransferase transfers an acyl group from a corresponding acyl-CoA (such as lauroyl-, myristoyl-, or palmitoyl-CoA) to the sn-1 position, producing a lysophosphatidic acid (LysoPA) species. A second acyl chain, typically unsaturated, is added at the sn-2 position by 1-acylglycerol-3-phosphate O-acyltransferase, forming a fully acylated phosphatidic acid (PA). This PA is then activated by CDP-diglyceride synthetase using cytidine triphosphate (CTP) to yield CDP-diacylglycerol (CDP-DG), a key intermediate in the biosynthesis of phospholipids. Through the action of phosphatidylserine synthase, L-serine is incorporated to form phosphatidylserine (PS), which is subsequently decarboxylated by phosphatidylserine decarboxylase to produce phosphatidylethanolamine (PE). This PE can then undergo N-acylation of its ethanolamine headgroup, catalyzed by phospholipase A1, which transfers an additional acyl group (often saturated) from an acyl-CoA to form 1-Acyl-sn-glycero-3-phosphoethanolamine (N-acyl-PE). At this point, the N-acyl-PE molecule may function as a membrane-associated signaling or structural lipid. However, it can also be routed back into central metabolism. Glycerophosphoryl diester phosphodiesterase hydrolyzes the compound to yield 1-acyl-sn-glycerol 3-phosphate, ethanolamine, and a proton. The liberated ethanolamine is further catabolized by ethanolamine ammonia-lyase, which converts it into acetaldehyde and ammonia. Acetaldehyde is then oxidized by acetaldehyde dehydrogenase in the presence of NAD⁺ and Coenzyme A to form acetyl-CoA, a core metabolic intermediate that feeds directly into the TCA cycle or glycolysis via the acetyl-CoA.

Pathway: 2-Acyl-sn-glycero-3-phosphoglycerol (N-C16:0) metabolism (SMP0681128)